ATP-driven transport in an organism or community that the file does not name
Subsystem of GCF_964245125.1 (pascalaldo/bigg_models_data), a genome-scale metabolic model of an organism or community that the file does not name. It holds 13 reactions and 21 genes.
The model file names no subsystems; reactions are grouped by the subsystem or pathway that their identifiers have in BiGG, VMH, KEGG or MetaCyc, so a group may be only a fragment of its pathway.

reaction | equation | compartment | EC | gene rule | PMID
ARGabc: L-arginine transport via ABC system | L-Arginine [extracellular space] + ATP [cytosol] + H2O [cytosol] → ADP [cytosol] + L-Arginine [cytosol] + H+ [cytosol] + Phosphate [cytosol] | several | 3.6.3.21 | CLOINNGCF_964245125_13100 or CLOINNGCF_964245125_13105 or CLOINNGCF_964245125_17970 or (CLOINNGCF_964245125_15135 and CLOINNGCF_964245125_15140 and CLOINNGCF_964245125_15145) | -
ASNabc: L-asparagine transport via ABC system | L-Asparagine [extracellular space] + ATP [cytosol] + H2O [cytosol] → ADP [cytosol] + L-Asparagine [cytosol] + H+ [cytosol] + Phosphate [cytosol] | several | - | CLOINNGCF_964245125_13100 or CLOINNGCF_964245125_13105 or CLOINNGCF_964245125_17970 | -
GLYabc: Glycine transport via ABC system | ATP [cytosol] + Glycine [extracellular space] + H2O [cytosol] → ADP [cytosol] + Glycine [cytosol] + H+ [cytosol] + Phosphate [cytosol] | several | - | CLOINNGCF_964245125_13100 or CLOINNGCF_964245125_13105 or CLOINNGCF_964245125_17970 | -
LYSabc: L-lysine transport via ABC system | ATP [cytosol] + H2O [cytosol] + L-Lysine [extracellular space] → ADP [cytosol] + H+ [cytosol] + L-Lysine [cytosol] + Phosphate [cytosol] | several | 3.6.3.21 | CLOINNGCF_964245125_13100 or CLOINNGCF_964245125_13105 or CLOINNGCF_964245125_17970 | -
NAabc | ATP [cytosol] + H2O [cytosol] + Sodium [extracellular space] → ADP [cytosol] + H+ [cytosol] + Sodium [cytosol] + Phosphate [cytosol] | several | - | CLOINNGCF_964245125_10005 or CLOINNGCF_964245125_13405 or CLOINNGCF_964245125_17565 | -
NO3abc | ATP [cytosol] + H2O [cytosol] + Nitrate [extracellular space] → ADP [cytosol] + H+ [cytosol] + Nitrate [cytosol] + Phosphate [cytosol] | several | - | CLOINNGCF_964245125_14990 or CLOINNGCF_964245125_19820 or (CLOINNGCF_964245125_11385 and CLOINNGCF_964245125_11390 and CLOINNGCF_964245125_11395) | -
PHEabc | ATP [cytosol] + H2O [cytosol] + L-Phenylalanine [extracellular space] → ADP [cytosol] + H+ [cytosol] + L-Phenylalanine [cytosol] + Phosphate [cytosol] | several | - | CLOINNGCF_964245125_13100 or CLOINNGCF_964245125_13105 or CLOINNGCF_964245125_17970 | -
PPATabc | ATP [cytosol] + H2O [cytosol] + Phosphonate [extracellular space] → ADP [cytosol] + H+ [cytosol] + Phosphate [cytosol] + Phosphonate [cytosol] | several | - | CLOINNGCF_964245125_17180 or CLOINNGCF_964245125_17195 | -
RAFFabc: Raffinose transport via ABC system (import) | ATP [cytosol] + H2O [cytosol] + Raffinose [extracellular space] → ADP [cytosol] + H+ [cytosol] + Phosphate [cytosol] + Raffinose [cytosol] | several | - | - | -
SERabc: L-serine transport via ABC system | ATP [cytosol] + H2O [cytosol] + L-Serine [extracellular space] → ADP [cytosol] + H+ [cytosol] + Phosphate [cytosol] + L-Serine [cytosol] | several | - | CLOINNGCF_964245125_13100 or CLOINNGCF_964245125_13105 or CLOINNGCF_964245125_17970 | -
THRabc: L-threonine transport via ABC system | ATP [cytosol] + H2O [cytosol] + L-Threonine [extracellular space] → ADP [cytosol] + H+ [cytosol] + Phosphate [cytosol] + L-Threonine [cytosol] | several | - | CLOINNGCF_964245125_13100 or CLOINNGCF_964245125_13105 or CLOINNGCF_964245125_17970 or (CLOINNGCF_964245125_16600 and CLOINNGCF_964245125_16605 and CLOINNGCF_964245125_16610 and CLOINNGCF_964245125_16615 and CLOINNGCF_964245125_16620) | -
TRPabc | ATP [cytosol] + H2O [cytosol] + L-Tryptophan [extracellular space] → ADP [cytosol] + H+ [cytosol] + Phosphate [cytosol] + L-Tryptophan [cytosol] | several | - | CLOINNGCF_964245125_13100 or CLOINNGCF_964245125_13105 or CLOINNGCF_964245125_17970 | -
TYRabc | ATP [cytosol] + H2O [cytosol] + L-Tyrosine [extracellular space] → ADP [cytosol] + H+ [cytosol] + Phosphate [cytosol] + L-Tyrosine [cytosol] | several | - | CLOINNGCF_964245125_13100 or CLOINNGCF_964245125_13105 or CLOINNGCF_964245125_17970 | -